Histidine metabolism in Chlamydomonas reinhardtii
Subsystem of pso_input (HerbertYao/algal-pcFBA), a genome-scale metabolic model of Chlamydomonas reinhardtii. It holds 18 reactions and 17 genes.

- ATP [cytosol] + 5-Phospho-alpha-D-ribose 1-diphosphate [cytosol] + 4.2735 enzyme_ADPART => Diphosphate [cytosol] + 1-(5-Phosphoribosyl)-ATP [cytosol] + 4.2735 enzyme_ADPART_rev. 1-(5-phospho-D-ribosyl)-ATP:diphosphate phospho-alpha-D-ribosyl-transferase, encoded by Cre09.g410650.t1.2 or Cre09.g410650.t2.1 or Cre09.g410650.t3.1.
- H2O [cytosol] + 1-(5-Phosphoribosyl)-ATP [cytosol] + 4.2735 enzyme_PRADP => H+ [cytosol] + Diphosphate [cytosol] + 1-(5-Phosphoribosyl)-AMP [cytosol] + 4.2735 enzyme_PRADP_rev. phosphoribosyl-ATP diphosphatase, cytosol, encoded by Cre13.g576650.t1.2.
- H2O [cytosol] + 1-(5-Phosphoribosyl)-AMP [cytosol] + 4.2735 enzyme_PRACH => 1-(5-Phosphoribosyl)-5-[(5-phosphoribosylamino)methylideneamino]imidazole-4-carboxamide [cytosol] + 4.2735 enzyme_PRACH_rev. phosphoribosyl-AMP cyclohydrolase, cytosol, encoded by Cre13.g576650.t1.2.
- 1-(5-Phosphoribosyl)-5-[(5-phosphoribosylamino)methylideneamino]imidazole-4-carboxamide [cytosol] + 4.2735 enzyme_PRICI => 5-[(5-phospho-1-deoxyribulos-1-ylamino)methylideneamino]-1-(5-phosphoribosyl)imidazole-4-carboxamide [cytosol] + 4.2735 enzyme_PRICI_rev. 1-(5-phosphoribosyl)-5-[(5-phosphoribosylamino)methylideneamino]imidazole-4-carboxamide isomerase, cytosol, encoded by Cre11.g481500.t1.2 or Cre12.g495300.t1.2.
- L-Glutamine [cytosol] + 5-[(5-phospho-1-deoxyribulos-1-ylamino)methylideneamino]-1-(5-phosphoribosyl)imidazole-4-carboxamide [cytosol] + 4.2735 enzyme_IMGPS => 5-Amino-1-(5-Phospho-D-ribosyl)imidazole-4-carboxamide [cytosol] + D-erythro-1-(Imidazol-4-yl)glycerol 3-phosphate [cytosol] + L-Glutamate [cytosol] + H+ [cytosol] + 4.2735 enzyme_IMGPS_rev. imizadole glycerol phosphate synthase, cytosol, encoded by Cre11.g481500.t1.2.
- D-erythro-1-(Imidazol-4-yl)glycerol 3-phosphate [cytosol] + 4.2735 enzyme_IGPD => H2O [cytosol] + 3-(Imidazol-4-yl)-2-oxopropyl phosphate [cytosol] + 4.2735 enzyme_IGPD_rev. imidazoleglycerol-phosphate dehydratase, cytosol, encoded by Cre02.g103850.t1.2.
- 2-Oxoglutarate [cytosol] + L-Histidinol phosphate [cytosol] + 4.2735 enzyme_AOOA <=> L-Glutamate [cytosol] + 3-(Imidazol-4-yl)-2-oxopropyl phosphate [cytosol] + 4.2735 enzyme_AOOA_rev. 5-Amino-2-oxopentanoate:2-oxoglutarate aminotransferase, cytosol, encoded by Cre16.g672385.t1.1.
- H+ + H2O + L-Histidinol phosphate => L-Histidinol + Phosphate in the cytosol. histidinol-phosphatase, cytosol (EC 3.1.3.15), no gene assigned.
- H2O [cytosol] + L-Histidinol [cytosol] + 2 Nicotinamide adenine dinucleotide [cytosol] + 4.2735 enzyme_HDH => 4 H+ [cytosol] + L-Histidine [cytosol] + 2 Nicotinamide adenine dinucleotide - reduced [cytosol] + 4.2735 enzyme_HDH_rev. histidinol dehydrogenase, cytosol (EC 1.1.1.23), encoded by Cre02.g077350.t1.2.
- 2 H+ [cytosol] + L-Histidine [cytosol] + 4.2735 enzyme_HDC => CO2 [cytosol] + Histamine [cytosol] + 4.2735 enzyme_HDC_rev. histidine decarboxylase (EC 4.1.1.22, 4.1.1.28), encoded by Cre01.g038250.t1.2.
- H2O [cytosol] + Histamine [cytosol] + O2 [cytosol] + 4.2735 enzyme_AO => H+ [cytosol] + Hydrogen peroxide [cytosol] + Imidazole-4-acetaldehyde [cytosol] + Ammonium [cytosol] + 4.2735 enzyme_AO_rev. amine oxidase (EC 1.4.3.22, 1.4.3.6), encoded by Cre13.g572750.t1.1 or Cre13.g572750.t2.1 or Cre13.g572750.t3.1.
- H2O [cytosol] + Imidazole-4-acetaldehyde [cytosol] + Nicotinamide adenine dinucleotide [cytosol] + 4.2735 enzyme_ALDH_im4ac => 2 H+ [cytosol] + Imidazole-4-acetate [cytosol] + Nicotinamide adenine dinucleotide - reduced [cytosol] + 4.2735 enzyme_ALDH_im4ac_rev. aldehyde dehydrogenase (NAD+), Imidazole-4-acetate forming, encoded by Cre12.g500150.t1.1.
- ATP [cytosol] + L-Histidine [cytosol] + tRNA(His) [cytosol] + 4.2735 enzyme_HISTL => AMP [cytosol] + H+ [cytosol] + L-Histidyl-tRNA(His) [cytosol] + Diphosphate [cytosol] + 4.2735 enzyme_HISTL_rev. histidine---tRNA ligase, encoded by Cre02.g142352.t1.1.
- H2O [cytosol] + L-Histidyl-tRNA(His) [cytosol] + 4.2735 enzyme_HISTAH => L-Histidine [cytosol] + tRNA(His) [cytosol] + 4.2735 enzyme_HISTAH_rev. Histidine-tRNA aminoacylhydrolase, encoded by Cre17.g747297.t1.1 or Cre02.g076600.t1.2.
- L-Histidine => Ammonium + Urocanate in the cytosol. histidase, no gene assigned.
- H2O + Urocanate => 4-Imidazolone-5-propanoate + H+ in the cytosol. urocanase (EC 4.2.1.49), no gene assigned.
- 4-Imidazolone-5-propanoate + H+ + 3 H2O + 2 Nicotinamide adenine dinucleotide => 4-oxoglutaramate + Formate + 2 Nicotinamide adenine dinucleotide - reduced + Ammonium in the cytosol. 4-oxoglutaramate generation (non-enzymatic), no gene assigned.
- 4-oxoglutaramate + H2O => 2-Oxoglutarate + Ammonium in the cytosol. Hydrolysis (non-enzymatic), no gene assigned.